# Phenylalanine metabolism - Candidatus Bathyarchaeota archaeon BA1
KEGG pathway barc00360
Organism: Candidatus Bathyarchaeota archaeon BA1 (Prokaryotes > Archaea > Bathyarchaeota > unclassified Bathyarchaeota)
Projected from a reference pathway through KEGG orthologs, so not all of it need apply to this organism.
Only part of this genome's gene assignments is listed here.
Class: Metabolism > Amino acid metabolism

## Reactions
  (3S)-3-Hydroxyadipyl-CoA => 3-Oxoadipyl-CoA. (3S)-3-Hydroxyadipyl-CoA + NAD+ <=> 3-Oxoadipyl-CoA + NADH + H+ (R06941, EC 1.1.1.157). Catalysed by 3-hydroxybutyryl-CoA dehydrogenase: AOA65_0661.
  2-Phenylacetamide => Phenylacetic acid. 2-Phenylacetamide + H2O <=> Phenylacetic acid + Ammonia (R02540, EC 3.5.1.4). Catalysed by amidase: AOA65_0164.
